# Folate biosynthesis - Streptomyces sp. CFMR 7
KEGG pathway scz00790
Organism: Streptomyces sp. CFMR 7 (Prokaryotes > Bacteria > Actinomycetota > Streptomyces)
Derived from the reference map by orthology, which does not show that the pathway is active here.
Class: Metabolism > Metabolism of cofactors and vitamins

Tetrahydrofolate biosynthesis, GTP => THF (module M00126, partly present):
1) GTP => Formamidopyrimidine nucleoside triphosphate. GTP + H2O <=> Formamidopyrimidine nucleoside triphosphate (R00428, EC 3.5.4.16). Catalysed by GTP cyclohydrolase IA: ABE83_20625.
2) Formamidopyrimidine nucleoside triphosphate => 2,5-Diaminopyrimidine nucleoside triphosphate. Formamidopyrimidine nucleoside triphosphate + H2O <=> 2,5-Diaminopyrimidine nucleoside triphosphate + Formate (R05046, EC 3.5.4.16). Catalysed by GTP cyclohydrolase IA: ABE83_20625.
3) 2,5-Diaminopyrimidine nucleoside triphosphate <=> 2,5-Diamino-6-(5'-triphosphoryl-3',4'-trihydroxy-2'-oxopentyl)-amino-4-oxopyrimidine (R05048, EC 3.5.4.16). Catalysed by GTP cyclohydrolase IA: ABE83_20625.
4) 2,5-Diamino-6-(5'-triphosphoryl-3',4'-trihydroxy-2'-oxopentyl)-amino-4-oxopyrimidine => 7,8-Dihydroneopterin 3'-triphosphate. 7,8-Dihydroneopterin 3'-triphosphate + H2O <=> 2,5-Diamino-6-(5'-triphosphoryl-3',4'-trihydroxy-2'-oxopentyl)-amino-4-oxopyrimidine (R04639, EC 3.5.4.16). Catalysed by GTP cyclohydrolase IA: ABE83_20625.
5) 7,8-Dihydroneopterin 3'-triphosphate => Dihydroneopterin phosphate. Reaction R04638. No gene is listed for this step.
6) Dihydroneopterin phosphate => 7,8-Dihydroneopterin. Reaction R04621. No gene is listed for this step.
* Alternative to steps 5-6: 7,8-Dihydroneopterin 3'-triphosphate => 7,8-Dihydroneopterin. 7,8-Dihydroneopterin 3'-triphosphate + 3 H2O <=> 7,8-Dihydroneopterin + 3 Orthophosphate (R04620, EC 3.1.3.1). Catalysed by alkaline phosphatase D: ABE83_31505, ABE83_26595, ABE83_27650.
7) 7,8-Dihydroneopterin => 6-(Hydroxymethyl)-7,8-dihydropterin. 7,8-Dihydroneopterin <=> Glycolaldehyde + 6-(Hydroxymethyl)-7,8-dihydropterin (R03504, EC 4.1.2.25). Catalysed by 7,8-dihydroneopterin aldolase/epimerase/oxygenase: ABE83_20640.
8) 6-(Hydroxymethyl)-7,8-dihydropterin => 6-Hydroxymethyl-7,8-dihydropterin diphosphate. ATP + 6-(Hydroxymethyl)-7,8-dihydropterin <=> AMP + 6-Hydroxymethyl-7,8-dihydropterin diphosphate (R03503, EC 2.7.6.3). Catalysed by 2-amino-4-hydroxy-6-hydroxymethyldihydropteridine diphosphokinase: ABE83_20635.
9) From the product of step 7: 6-(Hydroxymethyl)-7,8-dihydropterin => Dihydropteroate. 6-(Hydroxymethyl)-7,8-dihydropterin + 4-Aminobenzoate <=> Dihydropteroate + H2O (R03066, EC 2.5.1.15). Catalysed by dihydropteroate synthase: ABE83_20650, ABE83_11775.
10) From the product of step 8: 6-Hydroxymethyl-7,8-dihydropterin diphosphate => Dihydropteroate. 6-Hydroxymethyl-7,8-dihydropterin diphosphate + 4-Aminobenzoate <=> Diphosphate + Dihydropteroate (R03067, EC 2.5.1.15). Catalysed by dihydropteroate synthase: ABE83_20650, ABE83_11775.
11) Dihydropteroate => Dihydrofolate. ATP + Dihydropteroate + L-Glutamate <=> ADP + Orthophosphate + Dihydrofolate (R02237, EC 6.3.2.12, 6.3.2.17). Catalysed by dihydrofolate synthase / folylpolyglutamate synthase: ABE83_25060.
12) Dihydrofolate <=> Tetrahydrofolate. Reaction R00936 or R00939. No gene is listed for this step.

Molybdenum cofactor biosynthesis, GTP => molybdenum cofactor (module M00880, partly present):
1) GTP => (8S)-3',8-Cyclo-7,8-dihydroguanosine 5'-triphosphate. GTP + S-Adenosyl-L-methionine + Reduced acceptor <=> (8S)-3',8-Cyclo-7,8-dihydroguanosine 5'-triphosphate + 5'-Deoxyadenosine + L-Methionine + Acceptor (R09394, EC 4.1.99.22). Catalysed by GTP 3',8-cyclase: ABE83_28850.
2) (8S)-3',8-Cyclo-7,8-dihydroguanosine 5'-triphosphate => Precursor Z. (8S)-3',8-Cyclo-7,8-dihydroguanosine 5'-triphosphate + H2O <=> Precursor Z + Diphosphate (R11372, EC 4.6.1.17). Catalysed by cyclic pyranopterin monophosphate synthase: ABE83_21895.
3) Precursor Z => Molybdopterin. Precursor Z + 2 Thiocarboxy-[sulfur-carrier protein] <=> Molybdopterin + 2 Sulfur-carrier protein (R09395, EC 2.8.1.12). Catalysed by molybdopterin synthase catalytic subunit: ABE83_11465.
4) Molybdopterin => Adenylated molybdopterin. Reaction R09726. No gene is listed for this step.
5) Adenylated molybdopterin => Molybdoenzyme molybdenum cofactor. Adenylated molybdopterin + Molybdate <=> Molybdoenzyme molybdenum cofactor + AMP + H2O (R09735, EC 2.10.1.1). Catalysed by molybdopterin molybdotransferase: ABE83_18515, ABE83_21890.

Further reactions:
* GTP => 2,5-Diamino-6-(5-phospho-D-ribosylamino)pyrimidin-4(3H)-one. GTP + 4 H2O <=> Formate + 2,5-Diamino-6-(5-phospho-D-ribosylamino)pyrimidin-4(3H)-one + 2 Orthophosphate (R00425, EC 3.5.4.25). Catalysed by GTP cyclohydrolase II: ABE83_25510; 3,4-dihydroxy 2-butanone 4-phosphate synthase / GTP cyclohydrolase II: ABE83_30815.
* 7,8-Dihydroneopterin => 7,8-Dihydroxanthopterin. 7,8-Dihydroneopterin + Oxygen <=> 7,8-Dihydroxanthopterin + Formate + Glycolaldehyde (R11037, EC 1.13.11.81). Catalysed by 7,8-dihydroneopterin aldolase/epimerase/oxygenase: ABE83_20640.
* 7,8-Dihydroneopterin <=> 7,8-Dihydromonapterin (R11073, EC 5.1.99.8). Catalysed by 7,8-dihydroneopterin aldolase/epimerase/oxygenase: ABE83_20640.
* Tetrahydrofolate <=> THF-L-glutamate. ATP + Tetrahydrofolate + L-Glutamate <=> ADP + Orthophosphate + THF-L-glutamate (R00942, EC 6.3.2.17). Catalysed by dihydrofolate synthase / folylpolyglutamate synthase: ABE83_25060.
* 4a-Hydroxytetrahydrobiopterin => Dihydrobiopterin. 4a-Hydroxytetrahydrobiopterin <=> Dihydrobiopterin + H2O (R04734, EC 4.2.1.96). Catalysed by 4a-hydroxytetrahydrobiopterin dehydratase: ABE83_15000, ABE83_04540.
* Chorismate => 4-Amino-4-deoxychorismate. Chorismate + L-Glutamine <=> 4-Amino-4-deoxychorismate + L-Glutamate (R01716, EC 2.6.1.85). Catalysed by para-aminobenzoate synthetase component II: ABE83_18365; para-aminobenzoate synthetase component I: ABE83_30365.
* THF-polyglutamate <=> THF-polyglutamate. ATP + THF-polyglutamate(n) + L-Glutamate <=> ADP + Orthophosphate + THF-polyglutamate(n+1) (R04241, EC 6.3.2.17). Catalysed by dihydrofolate synthase / folylpolyglutamate synthase: ABE83_25060.
